A KEGG organism pathway
Organism: Rhodoferax sp. BAB1 (Prokaryotes > Bacteria > Betaproteobacteria > Rhodoferax)
Projected from a reference pathway through KEGG orthologs, so not all of it need apply to this organism.
Only part of this genome's gene assignments is listed here.

[Reaction sequence 1 (genes listed for only part of it)]
(1) L-Arginine => Agmatine. L-Arginine <=> Agmatine + CO2 (R00566, EC 4.1.1.19). Catalysed by arginine decarboxylase: HTY51_07685.
(2) Agmatine => Putrescine. Reaction R01157.
(3) New starting compound: S-Adenosyl-L-methionine => S-Adenosylmethioninamine. Reaction R00178.
(4) S-Adenosylmethioninamine + Putrescine => Spermidine. S-Adenosylmethioninamine + Putrescine <=> 5'-Methylthioadenosine + Spermidine (R01920, EC 2.5.1.16). Catalysed by spermidine synthase: HTY51_05255.

[Further reactions]
- L-Glutamate 5-semialdehyde => L-Glutamate. L-Glutamate 5-semialdehyde + NADP+ + H2O <=> L-Glutamate + NADPH + H+ (R13148, EC 1.2.1.88). Catalysed by 1-pyrroline-5-carboxylate dehydrogenase: pruA (HTY51_15355).
- L-Arginine => L-Ornithine. L-Arginine + H2O <=> L-Ornithine + Urea (R00551, EC 3.5.3.1). Catalysed by arginase: rocF (HTY51_15270).
- 4-Guanidinobutanamide => 4-Guanidinobutanoate. 4-Guanidinobutanamide + H2O <=> 4-Guanidinobutanoate + Ammonia (R03180, EC 3.5.1.4). Catalysed by amidase: HTY51_13025, HTY51_13175.
- Creatinine <=> Creatine. Creatinine + H2O <=> Creatine (R01884, EC 3.5.2.10). Catalysed by creatinine amidohydrolase: HTY51_18140.
- L-Glutamate 5-semialdehyde => L-Glutamate. L-Glutamate 5-semialdehyde + NAD+ + H2O <=> L-Glutamate + NADH + H+ (R00245, EC 1.2.1.88). Catalysed by 1-pyrroline-5-carboxylate dehydrogenase: pruA.
- (S)-1-Pyrroline-5-carboxylate => L-Glutamate. (S)-1-Pyrroline-5-carboxylate + NAD+ + 2 H2O <=> L-Glutamate + NADH + H+ (R00707, EC 1.2.1.88). Catalysed by 1-pyrroline-5-carboxylate dehydrogenase: pruA.
- L-4-Hydroxyglutamate semialdehyde => L-erythro-4-Hydroxyglutamate. L-erythro-4-Hydroxyglutamate + NADH + H+ <=> L-4-Hydroxyglutamate semialdehyde + NAD+ + H2O (R05051, EC 1.2.1.88). Catalysed by 1-pyrroline-5-carboxylate dehydrogenase: pruA.
- L-1-Pyrroline-3-hydroxy-5-carboxylate => L-erythro-4-Hydroxyglutamate. L-1-Pyrroline-3-hydroxy-5-carboxylate + NAD+ + 2 H2O <=> L-erythro-4-Hydroxyglutamate + NADH + H+ (R04444, EC 1.2.1.88). Catalysed by 1-pyrroline-5-carboxylate dehydrogenase: pruA.
- L-1-Pyrroline-3-hydroxy-5-carboxylate => L-erythro-4-Hydroxyglutamate. L-1-Pyrroline-3-hydroxy-5-carboxylate + NADP+ + 2 H2O <=> L-erythro-4-Hydroxyglutamate + NADPH + H+ (R04445, EC 1.2.1.88). Catalysed by 1-pyrroline-5-carboxylate dehydrogenase: pruA.

Name of this pathway: Arginine and proline metabolism - Rhodoferax sp. BAB1
KEGG pathway rhob00330
Class: Metabolism > Amino acid metabolism
